GCF_001423985 (apachecolab/GEM-Generation-Pipeline), a genome-scale metabolic model of an organism or community that the file does not name: subsystems with one or two reactions
The model file names no subsystems; reactions are grouped by the subsystem or pathway that their identifiers have in BiGG, VMH, KEGG or MetaCyc, so a group may be only a fragment of its pathway.

1. R Propane 1 2 diol dehydratase
   (R)-Propane-1,2-diol -> H2O + Propanal  (cytosol)
Subsystem: 1 2 Propanediol Catabolism

1. 1,3-propanediol dehydrogenase
   H+ + L-Lactaldehyde + Nicotinamide adenine dinucleotide phosphate - reduced <-> 1,3-Propanediol + Nicotinamide adenine dinucleotide phosphate  (cytosol)
   Genes: WP_056066855.1
Subsystem: Alternate Carbon

1. 2-dehydropantoate formaldehyde-lyase (3-methyl-2-oxobutanoate-forming), EC 2.1.2.11, 4.1.2.12
   2-Dehydropantoate <-> 3-Methyl-2-oxobutanoate + Formaldehyde  (cytosol)
   Genes: WP_056066593.1
Subsystem: Pantothenate and CoA biosynthesis

1. 2 succinyl 6 hydroxy 2 4 cyclohexadiene 1 carboxylate synthase, EC 2.2.1.9, 2.5.1.64, 4.1.1.71, 4.1.3.-, 4.2.99.20
   2-Oxoglutarate + H+ + Isochorismate <-> 2-Succinyl-6-hydroxy-2,4-cyclohexadiene-1-carboxylate + CO2 + Pyruvate  (cytosol)
   Genes: WP_056066167.1
Subsystem: Ubiquinone and other terpenoid-quinone biosynthesis

1. 4-Aminobutyraldehyde:NAD+ oxidoreductase, EC 1.2.1.3
   4-Aminobutanal + H2O + Nicotinamide adenine dinucleotide phosphate <-> 4-Aminobutanoate + 2 H+ + Nicotinamide adenine dinucleotide phosphate - reduced  (cytosol)
   Genes: WP_056065360.1 or WP_056071022.1
Subsystem: Urea cycle and metabolism of amino groups

1. Aldehyde dehydrogenase  4 hydroxyphenylacetaldehyde  NAD, EC 1.2.1.53
   4-Hydroxyphenylacetaldehyde + H2O + Nicotinamide adenine dinucleotide <-> 4-Hydroxyphenylacetate + 2 H+ + Nicotinamide adenine dinucleotide - reduced  (cytosol)
   Genes: WP_056066584.1
2. OPET decarboxylase
   5-Carboxy-2-oxohept-3-enedioate + H+ -> 2-Hydroxyhepta-2-4-dienedioate + CO2  (cytosol)
   Genes: WP_056073473.1
Subsystem: Aromatic Acid Breakdown

1. A4PA
   4-Aminobutanoate + Pyruvate -> L-Alanine + Succinic semialdehyde  (cytosol)
Subsystem: Alanine, aspartate and glutamate metabolism

1. 4 acetamidobutyrate deacetylase, EC 3.5.1.63
   4 Acetamidobutanoate + H2O -> 4-Aminobutanoate + Acetate  (cytosol)
2. Amidase, EC 3.5.1.4
   Acetamide + H2O -> Acetate + Ammonium  (cytosol)
   Genes: WP_056067624.1
Subsystem: Other Amino Acid Metabolism

1. Phosphoacetylglucosamine mutase, EC 5.4.2.3
   N-Acetyl-D-glucosamine 6-phosphate <-> N-Acetyl-D-glucosamine 1-phosphate  (cytosol)
Subsystem: Aminosugars metabolism

1. Adenylate kinase (d form)
   DAMP + DATP <-> 2 DADP  (cytosol)
   Genes: WP_056068895.1
2. Nucleoside-diphosphate kinase (ATP dIDP), EC 2.7.4.6
   ATP + DIDP; 2'-deoxyinosine-5'-diphosphate(3-) <-> ADP + DITP(4-)  (cytosol)
   Genes: WP_056069921.1
Subsystem: Nucleotides

1. 4 amino 5 hydroxymethyl 2 methylpyrimidine synthetase
   5-amino-1-(5-phospho-D-ribosyl)imidazole + H2O -> 4-Amino-5-hydroxymethyl-2-methylpyrimidine + Glycolaldehyde + 0.5 O2 + Phosphate  (cytosol)
   Genes: WP_056070169.1
Subsystem: Coenzymes and prosthetic groups

1. Phosphoribosylaminoimidazole carboxylase, EC 4.1.1.21
   5-amino-1-(5-phospho-D-ribosyl)imidazole + CO2 <-> 5-amino-1-(5-phospho-D-ribosyl)imidazole-4-carboxylate + H+  (cytosol)
   Genes: WP_056068935.1 and WP_056069099.1
Subsystem: IMP Biosynthesis

1. Alcohol dehydrogenase  glycerol  NADP, EC 1.1.1.2, 1.1.1.21, 1.1.1.372, 1.1.1.72
   D-Glyceraldehyde + H+ + Nicotinamide adenine dinucleotide phosphate - reduced <-> Glycerol + Nicotinamide adenine dinucleotide phosphate  (cytosol)
   Genes: WP_056068915.1 or WP_056071518.1
2. D-Glyceraldehyde dehydrogenase, EC 1.2.1.3
   D-Glyceraldehyde + H2O + Nicotinamide adenine dinucleotide -> (R)-Glycerate + 2 H+ + Nicotinamide adenine dinucleotide - reduced  (cytosol)
   Genes: WP_056065360.1 or WP_056066584.1 or WP_056071022.1
Subsystem: Glycerolipid metabolism

1. Aldehyde dehydrogenase  formaldehyde  NAD, EC 1.2.1.46
   Formaldehyde + H2O + Nicotinamide adenine dinucleotide -> Formate + 2 H+ + Nicotinamide adenine dinucleotide - reduced  (cytosol)
   Genes: WP_056068915.1
2. Nitronate Monooxygenase
   Ethanolamine + Reduced FMN + O2 -> Acetaldehyde + FMN C17H19N4O9P + Nitrite + 6 H+  (cytosol)
   Genes: WP_056069822.1
Subsystem: Redox Metabolism

1. Aldehyde dehydrogenase (indole-3-acetaldehyde, NAD), EC 1.2.1.3
   H2O + Indole 3 acetaldehyde + Nicotinamide adenine dinucleotide -> 2 H+ + Indole 3 acetate + Nicotinamide adenine dinucleotide - reduced  (cytosol)
   Genes: WP_056066584.1 or WP_056066919.1 or WP_056071022.1
2. ODH2E
   2 Oxoadipate + Coenzyme A + Nicotinamide adenine dinucleotide -> CO2 + Glutaryl-CoA mitochondria + Nicotinamide adenine dinucleotide - reduced  (cytosol)
   Genes: WP_056071793.1
Subsystem: Tryptophan metabolism

1. Arsenate reductase (thioredoxin), EC 1.20.4.1, 1.20.4.4
   Arsenate + Reduced thioredoxin + 2 H+ -> Arsenite + H2O + Oxidized thioredoxin  (cytosol)
   Genes: WP_056069800.1
Subsystem: arsenate detoxification II

1. Beta glucosidase  periplasmic
   Cellobiose + H2O -> 2 D-Glucose  (periplasm)
   Genes: WP_056070843.1
Subsystem: Cell Envelope Biosynthesis, Cellulose Metabolism

1. Catalase, EC 1.11.1.21, 1.11.1.6
   2 Hydrogen peroxide -> 2 H2O + O2  (cytosol)
   Genes: WP_056070152.1
2. Superoxide dismutase, EC 1.15.1.1
   2 H+ + 2 Superoxide anion -> Hydrogen peroxide + O2  (cytosol)
   Genes: WP_056067599.1
Subsystem: ROS Detoxification

1. Choline dehydrogenase  FAD dependent, EC 1.1.99.1
   Choline + Flavin adenine dinucleotide oxidized -> Betaine aldehyde + Flavin adenine dinucleotide reduced  (cytosol)
Subsystem: Other function

1. CO2FO
   Carbon monoxide + Oxidized ferredoxin + H2O -> CO2 + Reduced ferredoxin + 2 H+  (cytosol)
   Genes: WP_056069651.1
Subsystem: Oxidoreduction of electron transfer metabolites

1. O-Phospho-L-Serine-dependent S-Suflocysteine Synthase
   H+ + O-Phospho-L-serine + Thiosulfate -> Phosphate + S-Sulfo-L-cysteine  (cytosol)
Subsystem: Cysteine and methionine metabolism

1. Menaquinol oxidase  71 protons
   2 H+ [cytosol] + Menaquinol 7 [cytosol] + 0.5 O2 [cytosol] -> H2O [cytosol] + 2 H+ [extracellular space] + Menaquinone 7 [cytosol]
   Genes: WP_056071149.1 or WP_056071277.1 or (WP_056068098.1 and WP_056068108.1)
2. Heme O synthase, EC 2.5.1.-
   Farnesyl diphosphate + H2O + Protoheme -> Heme O C49H56FeN4O5 + Diphosphate  (cytosol)
   Genes: WP_056068092.1
Subsystem: Membrane bioenergetics

1. D Amino acid dehydrogenase  D met
   Flavin adenine dinucleotide oxidized + H2O + D-Methionine -> 2-keto-4-methylthiobutyrate + Flavin adenine dinucleotide reduced + Ammonium  (cytosol)
2. Cysteine racemase
   L-Cysteine <-> D-Cysteine  (cytosol)
Subsystem: Alternate Carbon and Nitrogen source, D Amino acids Metabolism

1. Dihydrodipicolinate reductase (NADH) reversible, EC 1.3.1.26
   2,3-Dihydrodipicolinate + H+ + Nicotinamide adenine dinucleotide - reduced -> Nicotinamide adenine dinucleotide + 2,3,4,5-Tetrahydrodipicolinate  (cytosol)
   Genes: WP_056069642.1
Subsystem: Lysine biosynthesis

1. Dihydroneopterin aldolase
   Dihydroneopterin -> 2 Amino 4 hydroxy 6 hydroxymethyl 7 8 dihydropteridine + Glycolaldehyde  (cytosol)
   Genes: WP_056067394.1
Subsystem: Folate biosynthesis

1. FORAMD, EC 3.5.1.49
   Formamide + H2O -> Formate + Ammonium  (cytosol)
2. B phosphoglucomutase, EC 5.4.2.6
   Beta D glucose 6 phosphate <-> Beta D Glucose 1 phosphate  (cytosol)
   Genes: WP_056066107.1
Subsystem: Carbohydrates and related molecules

1. Glycine cleavage complex, EC 2.1.2.10
   S Aminomethyldihydrolipoylprotein CH6NS2X + 5,6,7,8-Tetrahydrofolate -> Dihydrolipolprotein H2S2X + 5,10-Methylenetetrahydrofolate + Ammonium  (cytosol)
   Genes: WP_056073329.1
Subsystem: One carbon pool by folate

1. Glucan hydrolysis by beta-1,4- and beta-1,3 glucosidase
   Beta-1,3/1,4-glucan (Barley, n=4, Glc beta1->3,4 Glc) + 3 H2O -> 4 D-Glucose  (cytosol)
   Genes: WP_056065725.1
2. Glucan hydrolysis by beta-1,4- and beta-1,3 glucosidase
   Beta-1,3/1,4-glucan (Barley, n=6, Glc beta1->3,4 Glc) + 5 H2O -> 6 D-Glucose  (cytosol)
   Genes: WP_056065725.1
Subsystem: Glucan Metabolism

1. Glutamate synthase (ferredoxin)
   2-Oxoglutarate + 2 Reduced ferredoxin + L-Glutamine + 2 H+ -> 2 Oxidized ferredoxin + 2 L-Glutamate  (cytosol)
   Genes: WP_056073483.1
Subsystem: Amino acid metabolism: Alanine, Aspartate and Glutamate metabolism

1. Gylcine dehydrogenase (deamidating)
   Glyoxylate + H+ + Nicotinamide adenine dinucleotide - reduced + Ammonium -> Glycine + H2O + Nicotinamide adenine dinucleotide  (cytosol)
   Genes: WP_056073756.1
Subsystem: Photorespiration/Glyoxylate Degredation

1. Glutathione peridoxase, EC 1.11.1.9
   2 Reduced glutathione + Hydrogen peroxide -> Oxidized glutathione + 2 H2O  (cytosol)
   Genes: WP_056066160.1 or WP_056066516.1 or WP_162239694.1
Subsystem: Glutathione metabolism

1. Hexokinase (D-glucose:ATP)
   ATP + D-Glucose -> ADP + D-Glucose 6-phosphate + H+  (cytosol)
2. Salicylate NADH oxygen oxidoreductase 1-hydroxylating
   2 H+ + Nicotinamide adenine dinucleotide - reduced + O2 + Salicylate -> Catechol + CO2 + H2O + Nicotinamide adenine dinucleotide  (cytosol)
   Genes: WP_056066241.1
Subsystem: Carbohydrate Metabolism

1. Hydroxymethylglutaryl-CoA lyase, EC 4.1.3.4
   Hydroxymethylglutaryl CoA -> Acetoacetate + Acetyl-CoA  (cytosol)
   Genes: WP_056070520.1
2. MECDPDH4E
   2-C-methyl-D-erythritol 2,4-cyclodiphosphate + Reduced ferredoxin + H+ <-> Oxidized ferredoxin + 1-hydroxy-2-methyl-2-(E)-butenyl 4-diphosphate + H2O  (cytosol)
Subsystem: Terpenoid backbone biosynthesis

1. B-ketoacyl synthetase (palmitate, n-C16:0), EC 2.3.1.41, 2.3.1.85
   Acetyl-CoA + 20 H+ + 7 Malonyl CoA + 14 Nicotinamide adenine dinucleotide phosphate - reduced -> 7 CO2 + 8 Coenzyme A + 6 H2O + Hexadecanoate (n-C16:0) + 14 Nicotinamide adenine dinucleotide phosphate  (cytosol)
   Genes: (WP_056065554.1 and WP_056067585.1) or (WP_056067585.1 and WP_056068209.1 and WP_056073724.1)
Subsystem: Fatty acid elongation

1. R00457
   2-Oxoglutarate + L-Lysine <-> L 2 Aminoadipate 6 semialdehyde + L-Glutamate  (cytosol)
Subsystem: L-alpha-aminoadipic acid (L-AAA) biosynthesis

1. Lactate-quinone oxidoreductase
   L-Lactate + Menaquinone 7 -> Menaquinol 7 + Pyruvate  (cytosol)
   Genes: WP_056070113.1
2. Malate dehydrogenase (menaquinone 7 as acceptor)
   L-Malate + Menaquinone 7 -> Menaquinol 7 + Oxaloacetate  (cytosol)
   Genes: WP_056070113.1
Subsystem: Energy Production and Conversion

1. 2-C-methyl-D-erythritol 4-phosphate cytidylyltransferase
   2-C-methyl-D-erythritol 4-phosphate + CTP + H+ -> 4-(cytidine 5'-diphospho)-2-C-methyl-D-erythritol + Diphosphate  (cytosol)
Subsystem: Cofactor and Prosthetic Group Biosynthesis, Terpenoid backbone biosynthesis

1. NADPHQR
   H+ + Menaquinone 6 + Nicotinamide adenine dinucleotide phosphate - reduced -> Menaquinol 6 + Nicotinamide adenine dinucleotide phosphate  (cytosol)
   Genes: WP_056067808.1
2. NDH 1
   3 H+ [cytosol] + Menaquinone 6 [cytosol] + Nicotinamide adenine dinucleotide phosphate - reduced [cytosol] -> 2 H+ [extracellular space] + Menaquinol 6 [cytosol] + Nicotinamide adenine dinucleotide phosphate [cytosol]
   Genes: WP_056071706.1 and WP_056071715.1
Subsystem: Respiratory chain

1. Nalpha-(beta-alanyl)-L-histidine hydrolase IR
   L-Carnosine + H2O -> Beta-Alanine + L-Histidine  (cytosol)
   Genes: WP_056072082.1
Subsystem: beta-Alanine metabolism

1. Ammomnium proton dissociation
   H+ + Ammonia <-> Ammonium  (cytosol)
   Genes: none (spontaneous)
Subsystem: Other

1. Nucleoside-triphosphatase (ATP), EC 3.6.1.15, 3.6.1.3, 3.6.1.5, 3.6.1.8, 3.6.3.1, 3.6.3.10, 3.6.3.11, 3.6.3.12, 3.6.3.14, 3.6.3.15, 3.6.3.16, 3.6.3.17, 3.6.3.18, 3.6.3.19, 3.6.3.2, 3.6.3.20, 3.6.3.21, 3.6.3.22, 3.6.3.23, 3.6.3.24, 3.6.3.25, 3.6.3.26, 3.6.3.27, 3.6.3.28, 3.6.3.29, 3.6.3.3, 3.6.3.30, 3.6.3.31, 3.6.3.32, 3.6.3.33, 3.6.3.34, 3.6.3.35, 3.6.3.36, 3.6.3.37, 3.6.3.38, 3.6.3.39, 3.6.3.4, 3.6.3.40, 3.6.3.41, 3.6.3.42, 3.6.3.43, 3.6.3.44, 3.6.3.46, 3.6.3.47, 3.6.3.48, 3.6.3.49, 3.6.3.5, 3.6.3.50, 3.6.3.51, 3.6.3.52, 3.6.3.53, 3.6.3.54, 3.6.3.6, 3.6.3.7, 3.6.3.8, 3.6.3.9, 3.6.4.1, 3.6.4.10, 3.6.4.11, 3.6.4.12, 3.6.4.13, 3.6.4.2, 3.6.4.3, 3.6.4.4, 3.6.4.5, 3.6.4.6, 3.6.4.7, 3.6.4.8, 3.6.4.9
   ATP + H2O -> ADP + H+ + Phosphate  (cytosol)
   Genes: WP_056066637.1 or WP_056072373.1
2. ATP maintenance requirement, EC 3.6.1.15, 3.6.1.3, 3.6.1.5
   ATP + H2O -> ADP + H+ + Phosphate  (cytosol)
Subsystem: Biomass and maintenance functions

1. NTRARz
   Nitrate + Reduced thioredoxin -> H2O + Nitrite + Oxidized thioredoxin  (cytosol)
   Genes: WP_056066516.1
Subsystem: Nitrite metabolism

1. OGDE1
   2 Oxoadipate + Lipoamide + H+ -> S-Glutaryldihydrolipoamide + CO2  (cytosol)
   Genes: WP_056071793.1
Subsystem: Lysine degradation

1. OIVD2E
   (S)-3-Methyl-2-oxopentanoate + Coenzyme A + 4 H+ + Nicotinamide adenine dinucleotide -> CO2 + 2-methylbutanoyl-CoA + Nicotinamide adenine dinucleotide - reduced  (cytosol)
Subsystem: Stickland Reaction

1. PDH2
   Coenzyme A + FMN C17H19N4O9P + H+ + Pyruvate -> Acetyl-CoA + CO2 + Reduced FMN  (cytosol)
Subsystem: Glycolysis

1. Pyruvate dehydrogenase (lipoamide), EC 1.2.4.1
   H+ + Lipoamide + Pyruvate -> S-Acetyldihydrolipoamide + CO2  (cytosol)
   Genes: WP_056066259.1 or WP_056070867.1
Subsystem: Gluconeogenesis

1. Phosphoenolpyruvate carboxylase
   Bicarbonate + Phosphoenolpyruvate -> Oxaloacetate + Phosphate  (cytosol)
   Genes: WP_056067454.1
Subsystem: Pyruvate metabolism/TCA Reactions

1. L Phenylalanine tetrahydrobiopterinoxygen oxidoreductase  Tetrahydromonapterin
   O2 + L-Phenylalanine + Tetrahydromonapterin -> Dihydromonapterin + H2O + L-Tyrosine  (cytosol)
   Genes: WP_056071358.1
Subsystem: Aromatic Compounds Degradation, Homogentisate pathway

1. 4'-Phosphopantothenate:L-cysteine ligase, EC 6.3.2.5
   D-4'-Phosphopantothenate + ATP + L-Cysteine -> N-((R)-4-Phosphopantothenoyl)-L-cysteine + AMP + H+ + Diphosphate  (cytosol)
   Genes: WP_056065817.1
Subsystem: CoA Biosynthesis

1. Phenylpyruvate:oxygen oxidoreductase (hydroxylating,decarboxylating), EC 1.13.11.27
   O2 + Phenylpyruvate -> 2-Hydroxyphenylacetate + CO2  (cytosol)
   Genes: WP_056067524.1
Subsystem: Phenylalanine metabolism

1. Phosphoribosylamine---glycine ligase, EC 6.3.4.13
   ATP + Glycine + 5-Phospho-beta-D-ribosylamine <-> ADP + N1-(5-Phospho-D-ribosyl)glycinamide + H+ + Phosphate  (cytosol)
   Genes: WP_056067157.1
2. Phosphoribosylformylglycinamidine cyclo-ligase, EC 6.3.3.1
   ATP + 2-(Formamido)-N1-(5-phospho-D-ribosyl)acetamidine -> ADP + 5-amino-1-(5-phospho-D-ribosyl)imidazole + Phosphate + H+  (cytosol)
   Genes: WP_056070275.1
Subsystem: Purine metabolism (De novo)

1. Prolyl 4-hydroxylase, EC 1.14.11.2
   2-Oxoglutarate + O2 + L-Proline -> Trans 4 Hydroxy L proline + CO2 + Succinate  (cytosol)
Subsystem: Amino acid metabolism: Proline and Arginine metabolism

1. Pseudouridylate synthase
   Alpha-D-Ribose 5-phosphate + Uracil -> H2O + Pseudouridine 5 phosphate  (cytosol)
Subsystem: Translation

1. Pyridoxal oxidase, EC 1.4.3.5
   2 Hydrogen peroxide + Pyridoxamine -> 2 H2O + Ammonium + 0.5 O2 + Pyridoxal  (cytosol)
   Genes: WP_056066674.1
Subsystem: Pyridoxine Metabolism

1. Salicylate synthase, EC 4.2.99.21
   Isochorismate -> Pyruvate + Salicylate  (cytosol)
Subsystem: siderophore biosynthesis

1. TGTpts
   Phosphoenolpyruvate [cytosol] + Tagatose [extracellular space] -> Pyruvate [cytosol] + D-Tagatose 6-phosphate [cytosol]
Subsystem: PEP-dependent transporter

1. UDP-N-acetyl-D-glucosamine 2-epimerase (Hydrolysis), EC 3.2.1.183, 5.1.3.14, 5.1.3.7
   H2O + UDP-N-acetyl-D-glucosamine <-> N-Acetyl-D-mannosamine + H+ + UDP  (cytosol)
   Genes: WP_056068665.1 or WP_056068711.1
2. UDP-N-acetylglucosamine 4-epimerase, EC 5.1.3.2, 5.1.3.7
   UDP-N-acetyl-D-glucosamine <-> UDP-N-acetyl-D-galactosamine  (cytosol)
   Genes: WP_056068207.1
Subsystem: Aminosugar metabolism

1. UDP-N-acetylglucosamine 1-carboxyvinyltransferase
   Phosphoenolpyruvate + UDP-N-acetyl-D-glucosamine -> Phosphate + UDP-N-acetyl-3-O-(1-carboxyvinyl)-D-glucosamine  (cytosol)
   Genes: WP_056069507.1
Subsystem: Cell Wall/Membrane/Envelope Metabolism

1. Cation Diffusion Facilitator (Cdf) Tcdb:2.A.4.2.3
   Zinc [extracellular space] -> Zinc [cytosol]
   Genes: WP_056066341.1 or WP_056066922.1 or WP_056073794.1
Subsystem: Channel-type facilitator